2_gapfilling_blastp (AuReMe/MeneVal): palmitoleate biosynthesis I (from (5Z)-dodec-5-enoate)
Organism: an organism or community that the file does not name
6 reactions and 5 genes.

- a (5Z)-dodec-5-enoyl-[acp] + a malonyl-[acp] + H+ → a (7Z)-3-oxotetradec-7-enoyl-[acp] + a soluble [acyl-carrier protein] + CO2 in the cytosol. RXN-10654, encoded by (c1365) or (c1360) or (c2869).
- a (3R,7Z)-3-hydroxytetradec-7-enoyl-[acp] → a (2E,7Z)-tetradeca-2,7-dienoyl-[acp] + H2O in the cytosol. RXN-10656, encoded by c1090.
- a (2E,7Z)-tetradeca-2,7-dienoyl-[acp] + NADH + H+ → a (7Z)-tetradec-7-enoyl-[acp] + NAD+ in the cytosol. RXN-10657, encoded by c1759.
- a (7Z)-tetradec-7-enoyl-[acp] + a malonyl-[acp] + H+ → a (9Z)-3-oxohexadec-9-enoyl-[acp] + a soluble [acyl-carrier protein] + CO2 in the cytosol. RXN-10658, encoded by (c1365) or (c1360) or (c2869).
- a (3R,9Z)-3-hydroxyhexadec-9-enoyl-[acp] → a (2E,9Z)-hexadeca-2,9-dienoyl-[acp] + H2O in the cytosol. RXN-10660, encoded by c1090.
- a (2E,9Z)-hexadeca-2,9-dienoyl-[acp] + NADH + H+ → a palmitoleoyl-[acp] + NAD+ in the cytosol. RXN-10661, encoded by c1759.